Murein Recycling in Pseudomonas putida KT2440
Subsystem of IJN1463EXP_duplicated (brsynth/damn_library), a genome-scale metabolic model of Pseudomonas putida KT2440. It holds 34 reactions and 18 genes.
The model file names no subsystems; reactions are grouped by the subsystem or pathway that their identifiers have in BiGG, VMH, KEGG or MetaCyc, so a group may be only a fragment of its pathway.

1. L-alanyl-gamma-L-glutamate peptidase, EC 3.4.13.18
   L-alanine-L-glutamate + H2O => L-Alanine + L-Glutamate  (cytosol)
   Genes: pepA [PP_0980] or pepN [PP_2017]

2. Murein D,D-endopeptidase (murein3px4p) (periplasm)
   H2O + Two disacharide linked murein units, tripeptide crosslinked tetrapeptide (A2pm->D-ala) (middle of chain) => Two linked disacharide tetrapeptide and tripeptide murein units (uncrosslinked, middle of chain)  (periplasm)
   Genes: dacB [PP_2098] or pbpG [PP_3794]

3. Murein lytic transglycosylase (murein4p3p) (periplasm)
   Two linked disacharide tetrapeptide and tripeptide murein units (uncrosslinked, middle of chain) => N-Acetyl-D-glucosamine(anhydrous)N-Acetylmuramyl-tripeptide + N-Acetyl-D-glucosamine(anhydrous)N-Acetylmuramyl-tetrapeptide  (periplasm)
   Genes: mltB [PP_4805] or PP_4971 or PP_2130

4. N-Acetyl-D-glucosamine(anhydrous)N-Acetylmuramyl-tripeptide amidase (periplasm)
   N-Acetyl-D-glucosamine(anhydrous)N-Acetylmuramyl-tripeptide + H2O => L-alanine-D-glutamate-meso-2,6-diaminoheptanedioate + N-Acetyl-D-glucosamine(anhydrous)N-Acetylmuramic acid  (periplasm)
   Genes: amiC [PP_4897]

5. Tripeptide (LalaDgluMdap) transport via ABC system (periplasm)
   L-alanine-D-glutamate-meso-2,6-diaminoheptanedioate [periplasm] + ATP [cytosol] + H2O [cytosol] => L-alanine-D-glutamate-meso-2,6-diaminoheptanedioate [cytosol] + ADP [cytosol] + H+ [cytosol] + Phosphate [cytosol]
   Genes: yejA [PP_4147] or PP_4148 or PP_4149 or yejF [PP_4150]

6. UDP-N-acetylmuramate:L-alanyl-gamma-D-glutamyl-meso-diaminopimelate ligase
   L-alanine-D-glutamate-meso-2,6-diaminoheptanedioate + ATP + UDP-N-acetylmuramate => ADP + H+ + Phosphate + UDP-N-acetylmuramoyl-L-alanyl-D-gamma-glutamyl-meso-2,6-diaminopimelate  (cytosol)
   Genes: mpl [PP_0547]

7. GlcNAc-anhMurNAc transport in via proton symport (periplasm)
   N-Acetyl-D-glucosamine(anhydrous)N-Acetylmuramic acid [periplasm] + H+ [periplasm] => N-Acetyl-D-glucosamine(anhydrous)N-Acetylmuramic acid [cytosol] + H+ [cytosol]
   Genes: ampG [PP_1355]

8. N-Acetyl-D-glucosamine(anhydrous)N-Acetylmuramyl beta -1,4-N-acetylglucosaminidase
   N-Acetyl-D-glucosamine(anhydrous)N-Acetylmuramic acid + H2O => N-Acetyl-D-glucosamine + 1,6-anhydrous-N-Acetylmuramate  (cytosol)
   Genes: nagZ [PP_2145]

9. 1,6-anhydrous-N-Acetylmuramate kinase
   1,6-anhydrous-N-Acetylmuramate + ATP + H2O => N-acetylmuramate 6-phosphate + ADP + H+  (cytosol)
   Genes: anmK [PP_0434]

10. GlcNAc-anhMurNAc tripeptide transport in via proton symport (periplasm)
   N-Acetyl-D-glucosamine(anhydrous)N-Acetylmuramyl-tripeptide [periplasm] + H+ [periplasm] => N-Acetyl-D-glucosamine(anhydrous)N-Acetylmuramyl-tripeptide [cytosol] + H+ [cytosol]
   Genes: ampG [PP_1355]

11. N-Acetyl-D-glucosamine(anhydrous)N-Acetylmuramyl-tripeptide amidase
   N-Acetyl-D-glucosamine(anhydrous)N-Acetylmuramyl-tripeptide + H2O => L-alanine-D-glutamate-meso-2,6-diaminoheptanedioate + N-Acetyl-D-glucosamine(anhydrous)N-Acetylmuramic acid  (cytosol)
   Genes: ampD [PP_0789]

12. N-Acetyl-D-glucosamine(anhydrous)N-Acetylmuramyl-tripeptide beta -1,4-N-acetylglucosaminidase
   N-Acetyl-D-glucosamine(anhydrous)N-Acetylmuramyl-tripeptide + H2O => N-Acetyl-D-glucosamine + 1,6-anhydrous-N-Acetylmuramyl-tripeptide  (cytosol)
   Genes: nagZ [PP_2145]

13. Anhydrous-N-Acetylmuramyl-tripeptide amidase
   1,6-anhydrous-N-Acetylmuramyl-tripeptide + H2O => L-alanine-D-glutamate-meso-2,6-diaminoheptanedioate + 1,6-anhydrous-N-Acetylmuramate  (cytosol)
   Genes: ampD [PP_0789]

14. N-Acetyl-D-glucosamine(anhydrous)N-Acetylmuramyl-tetrapeptide amidase (periplasm)
   N-Acetyl-D-glucosamine(anhydrous)N-Acetylmuramyl-tetrapeptide + H2O => L-alanine-D-glutamate-meso-2,6-diaminoheptanedioate-D-alanine + N-Acetyl-D-glucosamine(anhydrous)N-Acetylmuramic acid  (periplasm)
   Genes: amiC [PP_4897]

15. Tetrapeptide (LalaDgluMdapDala) transport via ABC system (periplasm)
   L-alanine-D-glutamate-meso-2,6-diaminoheptanedioate-D-alanine [periplasm] + ATP [cytosol] + H2O [cytosol] => L-alanine-D-glutamate-meso-2,6-diaminoheptanedioate-D-alanine [cytosol] + ADP [cytosol] + H+ [cytosol] + Phosphate [cytosol]
   Genes: yejA [PP_4147] or PP_4148 or PP_4149 or yejF [PP_4150]

16. UDP-N-acetylmuramate:L-alanyl-gamma-D-glutamyl-meso-diaminopimelate-D-alanine ligase
   L-alanine-D-glutamate-meso-2,6-diaminoheptanedioate-D-alanine + ATP + UDP-N-acetylmuramate => ADP + H+ + Phosphate + UDP-N-acetylmuramoyl-L-alanyl-D-gamma-glutamyl-meso-2,6-diaminopimelate-D-alanine  (cytosol)
   Genes: mpl [PP_0547]

17. UDP-N-acetylmuramoyl-L-alanyl-D-gamma-glutamyl-meso-2,6-diaminopimelate-D-alanine L,D-carboxypeptidase
   H2O + UDP-N-acetylmuramoyl-L-alanyl-D-gamma-glutamyl-meso-2,6-diaminopimelate-D-alanine => D-Alanine + UDP-N-acetylmuramoyl-L-alanyl-D-gamma-glutamyl-meso-2,6-diaminopimelate  (cytosol)
   Genes: PP_4799

18. Tetrapeptide L,D-carboxypeptidase
   L-alanine-D-glutamate-meso-2,6-diaminoheptanedioate-D-alanine + H2O => L-alanine-D-glutamate-meso-2,6-diaminoheptanedioate + D-Alanine  (cytosol)
   Genes: PP_4799

19. Tetrapeptide L,D-carboxypeptidase (periplasm)
   L-alanine-D-glutamate-meso-2,6-diaminoheptanedioate-D-alanine + H2O => L-alanine-D-glutamate-meso-2,6-diaminoheptanedioate + D-Alanine  (periplasm)

20. N-Acetyl-D-glucosamine(anhydrous)N-Acetylmuramyl-tetrapeptide L,D-carboxypeptidase (periplasmic)
   N-Acetyl-D-glucosamine(anhydrous)N-Acetylmuramyl-tetrapeptide + H2O => D-Alanine + N-Acetyl-D-glucosamine(anhydrous)N-Acetylmuramyl-tripeptide  (periplasm)

21. GlcNAc-anhMurNAc tetrapeptide transport in via proton symport (periplasm)
   N-Acetyl-D-glucosamine(anhydrous)N-Acetylmuramyl-tetrapeptide [periplasm] + H+ [periplasm] => N-Acetyl-D-glucosamine(anhydrous)N-Acetylmuramyl-tetrapeptide [cytosol] + H+ [cytosol]
   Genes: ampG [PP_1355]

22. N-Acetyl-D-glucosamine(anhydrous)N-Acetylmuramyl-tetrapeptide amidase
   N-Acetyl-D-glucosamine(anhydrous)N-Acetylmuramyl-tetrapeptide + H2O => L-alanine-D-glutamate-meso-2,6-diaminoheptanedioate-D-alanine + N-Acetyl-D-glucosamine(anhydrous)N-Acetylmuramic acid  (cytosol)
   Genes: ampD [PP_0789]

23. N-Acetyl-D-glucosamine(anhydrous)N-Acetylmuramyl-tetrapeptide L,D-carboxypeptidase
   N-Acetyl-D-glucosamine(anhydrous)N-Acetylmuramyl-tetrapeptide + H2O => D-Alanine + N-Acetyl-D-glucosamine(anhydrous)N-Acetylmuramyl-tripeptide  (cytosol)
   Genes: PP_4799

24. N-Acetyl-D-glucosamine(anhydrous)N-Acetylmuramyl-tetrapeptide beta -1,4-N-acetylglucosaminidase
   N-Acetyl-D-glucosamine(anhydrous)N-Acetylmuramyl-tetrapeptide + H2O => N-Acetyl-D-glucosamine + 1,6-anhydrous-N-Acetylmuramyl-tetrapeptide  (cytosol)
   Genes: nagZ [PP_2145]

25. Anhydrous-N-Acetylmuramyl-tetrapeptide amidase
   1,6-anhydrous-N-Acetylmuramyl-tetrapeptide + H2O => L-alanine-D-glutamate-meso-2,6-diaminoheptanedioate-D-alanine + 1,6-anhydrous-N-Acetylmuramate  (cytosol)
   Genes: ampD [PP_0789]

26. Anhydrous-N-Acetylmuramyl-tetrapeptide L,D-carboxypeptidase
   1,6-anhydrous-N-Acetylmuramyl-tetrapeptide + H2O => D-Alanine + 1,6-anhydrous-N-Acetylmuramyl-tripeptide  (cytosol)
   Genes: PP_4799

27. Murein D,D-endopeptidase (murein5px4p) (periplasm)
   H2O + Two disacharide linked murein units, pentapeptide crosslinked tetrapeptide (A2pm->D-ala) (middle of chain) => Two linked disacharide pentapeptide and tetrapeptide murein units (uncrosslinked, middle of chain)  (periplasm)
   Genes: dacB [PP_2098] or pbpG [PP_3794]

28. Murein D,D-endopeptidase (murein4px4px4p) (periplasm)
   H2O + Three disacharide linked murein units (tetrapeptide crosslinked tetrapeptide (A2pm->D-ala) & tetrapeptide corsslinked tetrapeptide (A2pm->D-ala)) (middle of chain) => Three disacharide linked murein units (tetrapeptide crosslinked tetrapeptide (A2pm->D-ala), one uncrosslinked tetrapaptide) (middle of chain)  (periplasm)
   Genes: dacB [PP_2098] or pbpG [PP_3794]

29. Murein lytic transglycosylase (murein4px4p4p) (periplasm)
   Three disacharide linked murein units (tetrapeptide crosslinked tetrapeptide (A2pm->D-ala), one uncrosslinked tetrapaptide) (middle of chain) => N-Acetyl-D-glucosamine(anhydrous)N-Acetylmuramyl-tetrapeptide + Two disacharide linked murein units, tetrapeptide corsslinked tetrapeptide (A2pm->D-ala) (middle of chain)  (periplasm)
   Genes: mltB [PP_4805] or PP_4971 or PP_2130

30. Murein D,D-endopeptidase (murein4px4p) (periplasm)
   H2O + Two disacharide linked murein units, tetrapeptide corsslinked tetrapeptide (A2pm->D-ala) (middle of chain) => Two linked disacharide tetrapeptide murein units (uncrosslinked, middle of chain)  (periplasm)
   Genes: dacB [PP_2098] or pbpG [PP_3794]

31. Murein lytic transglycosylase (murein4p4p) (periplasm)
   Two linked disacharide tetrapeptide murein units (uncrosslinked, middle of chain) => 2 N-Acetyl-D-glucosamine(anhydrous)N-Acetylmuramyl-tetrapeptide  (periplasm)
   Genes: mltB [PP_4805] or PP_2130 or PP_4971

32. Murein L,D-endopeptidase (murein3px3p) (periplasm)
   H2O + Two disacharide linked murein units, tripeptide crosslinked tripeptide (A2pm->A2pm) (middle of chain) => Two linked disacharide tripeptide murein units (uncrosslinked, middle of chain)  (periplasm)

33. Murein lytic transglycosylase (murein3p3p) (periplasm)
   Two linked disacharide tripeptide murein units (uncrosslinked, middle of chain) => 2 N-Acetyl-D-glucosamine(anhydrous)N-Acetylmuramyl-tripeptide  (periplasm)
   Genes: mltB [PP_4805] or PP_4971 or PP_2130

34. Murein L,D-endopeptidase (murein5px3p) (periplasm)
   H2O + Two disacharide linked murein units, pentapeptide corsslinked tripeptide (A2pm->A2pm) (middle of chain) => Two linked disacharide pentapeptide and tripeptide murein units (uncrosslinked, middle of chain)  (periplasm)

Genes: ampD, PP_4799, anmK, pepA, pepN, dacB, pbpG, mltB, PP_2130, PP_4971, mpl, yejA, PP_4148, PP_4149, yejF, amiC, nagZ, ampG